A KEGG organism pathway
Organism: Arboribacterium acericorticis IAD-21
Derived from the reference map by orthology, which does not show that the pathway is active here.
Only part of this genome's gene assignments is listed here.

[Reactions]
Hypoxanthine => IMP. IMP + Diphosphate <=> Hypoxanthine + 5-Phospho-alpha-D-ribose 1-diphosphate (R01132, EC 2.4.2.8). Catalysed by hypoxanthine phosphoribosyltransferase: hpt (IAD21_04087).
Guanine => GMP. GMP + Diphosphate <=> Guanine + 5-Phospho-alpha-D-ribose 1-diphosphate (R01229, EC 2.4.2.8). Catalysed by hypoxanthine phosphoribosyltransferase: hpt.
Xanthine => Xanthosine 5'-phosphate. Xanthosine 5'-phosphate + Diphosphate <=> Xanthine + 5-Phospho-alpha-D-ribose 1-diphosphate (R02142, EC 2.4.2.8). Catalysed by hypoxanthine phosphoribosyltransferase: hpt.

This pathway is Nucleotide metabolism - Arboribacterium acericorticis IAD-21.
KEGG pathway aacr01232
Class: Pathway map
